KBase model GCF_000186245.1: Ubiquinone and other terpenoid-quinone biosynthesis
Organism: Nitratifractor salsuginis DSM 16511
11 reactions and 3 genes.
The model file names no subsystems; reactions are grouped by the subsystem or pathway that their identifiers have in BiGG, VMH, KEGG or MetaCyc, so a group may be only a fragment of its pathway.

1. L-Tyrosine:2-oxoglutarate aminotransferase (rxn00527_c0), EC 2.6.1.1, 2.6.1.5, 2.6.1.57
   2-Oxoglutarate + L-Tyrosine <=> L-Glutamate + p-hydroxyphenylpyruvate  (cytosol)
   Genes: (NITSA_RS07550 and NITSA_RS09335) or NITSA_RS01515

2. S-adenosyl-L-methionine:3-(all-trans-octaprenyl)benzene-1,2-diol 2-O-methyltransferase (rxn03395_c0), EC 2.1.1.222
   S-Adenosyl-L-methionine + 2-Octaprenyl-6-hydroxyphenol => S-Adenosyl-homocysteine + H+ + 2-Octaprenyl-6-methoxyphenol  (cytosol)

3. rxn03397_c0, EC 2.1.1.201
   S-Adenosyl-L-methionine + 2-Octaprenyl-6-methoxy-1,4-benzoquinone => S-Adenosyl-homocysteine + H+ + 2-Octaprenyl-3-methyl-6-methoxy-1,4-benzoquinone  (cytosol)

4. 2-Octaprenyl-3-methyl-6-methoxy-1,4-benzoquinone ,NADPH2:oxygen oxidoreductase (rxn04139_c0), EC 1.14.13.-
   NADPH + O2 + H+ + 2-Octaprenyl-3-methyl-6-methoxy-1,4-benzoquinone => H2O + NADP + 2-Octaprenyl-3-methyl-5-hydroxy-6-methoxy-1,4-benzoquinone  (cytosol)

5. 3-demethylubiquinone-9 3-o-methyltransferase (rxn11946_c0), EC 2.1.1.64
   S-Adenosyl-L-methionine + 2-Octaprenyl-3-methyl-5-hydroxy-6-methoxy-1,4-benzoquinone => S-Adenosyl-homocysteine + H+ + Ubiquinone-8  (cytosol)

6. Chorismate hydroxymutase (rxn01258_c0), EC 5.4.4.2, 5.4.99.6
   Chorismate => Isochorismate  (cytosol)

7. (1R,6R)-6-hydroxy-2-succinylcyclohexa-2,4-diene-1-carboxylate hydrolyase (2-succinylbenzoate-forming) (rxn02832_c0), EC 4.2.1.113
   SHCHC => H2O + Succinylbenzoate  (cytosol)

8. O-Succinylbenzoate:CoA ligase (AMP-forming) (rxn02831_c0), EC 6.2.1.26
   ATP + CoA + Succinylbenzoate => PPi + AMP + H+ + Succinylbenzoyl-CoA  (cytosol)

9. O-Succinylbenzoyl-CoA 1,4-dihydroxy-2-naphthoate-lyase (rxn02898_c0), EC 4.1.3.36
   Succinylbenzoyl-CoA => CoA + 1-4-Dihydroxy-2-naphthoate  (cytosol)

10. all-trans-octaprenyl-diphosphate:4-hydroxybenzoate 3-octaprenyltransferase (rxn03893_c0), EC 2.5.1.-, 2.5.1.39
   4-Hydroxybenzoate + Farnesylfarnesylgeraniol => PPi + H+ + 3-Octaprenyl-4-hydroxybenzoate  (cytosol)

11. 3-octaprenyl-4-hydroxybenzoate carboxy-lyase (rxn03393_c0), EC 4.1.1.-
   H+ + 3-Octaprenyl-4-hydroxybenzoate => CO2 + 2-Octaprenylphenol  (cytosol)